One subsystem of P2_G7 (Mvgnu/glyclact), a genome-scale metabolic model of an organism or community that the file does not name: 106 reactions and 96 genes.
The model file names no subsystems; reactions are grouped by the subsystem or pathway that their identifiers have in BiGG, VMH, KEGG or MetaCyc, so a group may be only a fragment of its pathway.

- Arsenate + 2 Reduced glutathione + 2 H+ -> Arsenite + Oxidized glutathione + H2O in the cytosol. Arsenate reductase (EC 1.20.4.1), encoded by DPBBEEMP_00812 or DPBBEEMP_03452. MetaNetX MNXR96113.
- Calcium [cytosol] + H+ [periplasm] -> Calcium [periplasm] + H+ [cytosol]. Calcium (Ca+2) transport out via proton antiport (periplasm), encoded by DPBBEEMP_00572. MetaNetX MNXR96437.
- Calcium [cytosol] + Sodium [periplasm] <-> Calcium [periplasm] + Sodium [cytosol]. Calcium / sodium antiporter (1:1), encoded by DPBBEEMP_01007. Rhea 29255, 29256; MetaNetX MNXR96460.
- 4 Cu+ + 4 H+ + O2 -> 4 Copper + 2 H2O in the periplasm. Cuprous Oxidase (Cu+1) (EC 1.16.3), encoded by DPBBEEMP_01850. Rhea 30083, 30084; MetaNetX MNXR96948.
- Copper [periplasm] -> Copper [cytosol]. Copper transport in via permease (no H+), encoded by DPBBEEMP_01153. Rhea 28703, 28704; MetaNetX MNXR96951.
- ATP [cytosol] + Copper [cytosol] + H2O [cytosol] -> ADP [cytosol] + Copper [periplasm] + H+ [cytosol] + Phosphate [cytosol]. Copper (Cu+2) ABC transporter (periplasm) (EC 3.6.3.4), encoded by DPBBEEMP_03090. Rhea 10376, 10377; MetaNetX MNXR96950.
- Hydrogen cyanide + Thiosulfate -> H+ + Sulfite + Thiocyanate in the periplasm. Cyanide sulfurtransferase (periplasmic) (EC 2.8.1.1), encoded by DPBBEEMP_02386. Rhea 16881, 16882; KEGG R01931; MetaNetX MNXR138187.
- 2-3-dihydroxybenzoylserine trimer-Fe-III [extracellular space] + H+ [periplasm] -> 2-3-dihydroxybenzoylserine trimer-Fe-III [periplasm] + H+ [cytosol]. 23dhbsz3  Fe III import, encoded by (DPBBEEMP_00611 and DPBBEEMP_01187 and DPBBEEMP_01188) or (DPBBEEMP_00153 and DPBBEEMP_00611 and DPBBEEMP_01187 and DPBBEEMP_01188) or (DPBBEEMP_00611 and DPBBEEMP_01187 and DPBBEEMP_01188 and DPBBEEMP_02013). MetaNetX MNXR97373.
- ATP [cytosol] + 2-3-dihydroxybenzoylserine trimer-Fe-III [periplasm] + H2O [cytosol] -> ADP [cytosol] + 2-3-dihydroxybenzoylserine trimer-Fe-III [cytosol] + H+ [cytosol] + Phosphate [cytosol]. 23dhbsz3 Fe III transport via ABC system periplasm, encoded by DPBBEEMP_02005 and DPBBEEMP_02007 and DPBBEEMP_02008 and DPBBEEMP_02009. MetaNetX MNXR97371.
- 2 2-3-dihydroxybenzoylserine trimer-Fe-III + NADPH -> 2 2-3-dihydroxybenzoylserine trimer + 2 Fe2+ + 3 H+ + NADP+ in the cytosol. Fe(III)-(2,3-dihydroxybenzoylserine)3 reductase via NADPH, encoded by DPBBEEMP_01125.
- 2-3-dihydroxybenzoylserine trimer + H2O -> 2-3-dihydroxybenzoylserine dimer + 2,3-dihydroxybenzoylserine + H+ in the cytosol. 23DHBS polymer hydrolase, encoded by DPBBEEMP_02012 or DPBBEEMP_02030. MetaNetX MNXR97376.
- 2-3-dihydroxybenzoylserine dimer + H2O -> 2 2,3-dihydroxybenzoylserine + H+ in the cytosol. 23DHBS polymer hydrolase, encoded by DPBBEEMP_02012 or DPBBEEMP_02030. MetaNetX MNXR97375.
- Fe2+ [cytosol] + H+ [periplasm] -> Fe2+ [periplasm] + H+ [cytosol]. Iron (Fe+2) transport out via proton antiport (periplasm), encoded by DPBBEEMP_04143. Rhea 29439, 29440; MetaNetX MNXR99506.
- ATP [cytosol] + Fe2+ [periplasm] + H2O [cytosol] -> ADP [cytosol] + Fe2+ [cytosol] + H+ [cytosol] + Phosphate [cytosol]. Iron (II) transport via ABC system (periplasm), encoded by DPBBEEMP_03143 or DPBBEEMP_03430. MetaNetX MNXR99504.
- Fe2+ [periplasm] + H+ [periplasm] -> Fe2+ [cytosol] + H+ [cytosol]. Iron (II) transport in via proton symport (periplasm), encoded by DPBBEEMP_00005. Rhea 29579, 29580; MetaNetX MNXR99501.
- Fe2+ [periplasm] -> Fe2+ [cytosol]. Iron (+2) transport in via permease (no H+), encoded by DPBBEEMP_01153. Rhea 28486, 28487; MetaNetX MNXR99505.
- 4 Fe2+ + 4 H+ + O2 -> 4 Iron (Fe3+) + 2 H2O in the periplasm. Ferroxidase (EC 1.16.3.1), encoded by DPBBEEMP_01850 or DPBBEEMP_04369. Rhea 11148, 11149; KEGG R00078; MetaNetX MNXR99561.
- ATP [cytosol] + Iron (Fe3+) [periplasm] + H2O [cytosol] -> ADP [cytosol] + Iron (Fe3+) [cytosol] + H+ [cytosol] + Phosphate [cytosol]. Iron (III) transport via ABC system (periplasm to cytoplasm) (EC 3.6.3.30), encoded by DPBBEEMP_00743 or (DPBBEEMP_00743 and DPBBEEMP_00745). Rhea 12332, 12333; MetaNetX MNXR99525.
- FADH2 + 2 2-3-dihydroxybenzoylserine trimer-Fe-III -> 2 2-3-dihydroxybenzoylserine trimer + FAD + 2 Fe2+ + 4 H+ in the cytosol. Fe3dhbzs3 Fe III reduction and offloading, encoded by DPBBEEMP_02012 or DPBBEEMP_02030. MetaNetX MNXR99539.
- 2 2-3-dihydroxybenzoylserine trimer-Fe-III + Reduced FMN -> 2 2-3-dihydroxybenzoylserine trimer + 2 Fe2+ + FMN C17H19N4O9P + 4 H+ in the cytosol. Fe3dhbzs3 Fe III reduction and offloading, encoded by DPBBEEMP_02012 or DPBBEEMP_02030. MetaNetX MNXR99540.
- 2 2-3-dihydroxybenzoylserine trimer-Fe-III + Reduced riboflavin -> 2 2-3-dihydroxybenzoylserine trimer + 2 Fe2+ + 4 H+ + Riboflavin C17H20N4O6 in the cytosol. Fe3dhbzs3 Fe III reduction and offloading, encoded by DPBBEEMP_02012 or DPBBEEMP_02030. MetaNetX MNXR99541.
- Reduced FMN + Isethionic acid + O2 -> FMN C17H19N4O9P + Glycolaldehyde + H2O + H+ + Sulfite in the cytosol. FMNH2-dependent monooxygenase (EC 1.14.14.5), encoded by DPBBEEMP_00732 or DPBBEEMP_02892. Rhea 29715, 29716; MetaNetX MNXR99485.
- Reduced FMN + Methanesulfonate + O2 -> Formaldehyde + FMN C17H19N4O9P + H2O + H+ + Sulfite in the cytosol. FMNH2-dependent monooxygenase (methanesulfonate) (EC 1.14.14.34, 1.14.14.5), encoded by DPBBEEMP_02892. Rhea 29307, 29308; KEGG R10206; MetaNetX MNXR99487.
- Ethanesulfonate + Reduced FMN + O2 -> Acetaldehyde + FMN C17H19N4O9P + H2O + H+ + Sulfite in the cytosol. FMNH2-dependent monooxygenase (ethanesulfonate), encoded by DPBBEEMP_02892. Rhea 29727, 29728; MetaNetX MNXR99489.
- Butanesulfonate + Reduced FMN + O2 -> Butanal + FMN C17H19N4O9P + H2O + H+ + Sulfite in the cytosol. FMNH2-dependent monooxygenase (butanesulfonate) (EC 1.14.14.5), encoded by DPBBEEMP_02892. MetaNetX MNXR99491.
- Reduced FMN + O2 + Sulfoacetate -> FMN C17H19N4O9P + Glyoxylate + H2O + H+ + Sulfite in the cytosol. FMNH2-dependent monooxygenase (sulfoacetate), encoded by DPBBEEMP_02892. Rhea 29311, 29312; MetaNetX MNXR99495.
- 2 Fe(III)dicitrate + NADPH -> 4 Citrate + 2 Fe2+ + H+ + NADP+ in the cytosol. Ferric-dicitrate reductase via nadph, encoded by DPBBEEMP_01125.
- ATP [cytosol] + Fe(III)dicitrate [periplasm] + H2O [cytosol] -> ADP [cytosol] + 2 Citrate [cytosol] + Iron (Fe3+) [cytosol] + H+ [cytosol] + Phosphate [cytosol]. Iron transport from ferric-dicitrate via ABC system (periplasm), encoded by DPBBEEMP_00788 or DPBBEEMP_02336. MetaNetX MNXR99508.
- ATP [cytosol] + Ferric 2,3-dihydroxybenzoylserine [periplasm] + H2O [cytosol] -> ADP [cytosol] + Ferric 2,3-dihydroxybenzoylserine [cytosol] + H+ [cytosol] + Phosphate [cytosol]. Ferric 2,3-dihydroxybenzoylserine transport via ABC system (periplasm), encoded by DPBBEEMP_02005 and DPBBEEMP_02007 and DPBBEEMP_02008 and DPBBEEMP_02009. MetaNetX MNXR99511.
- Ferric 2,3-dihydroxybenzoylserine -> 2,3-dihydroxybenzoylserine + Iron (Fe3+) in the cytosol. Release of Fe(III) from ferric 2,3-dihydroxybenzoylserine, no gene assigned. MetaNetX MNXR99510.
- ATP [cytosol] + Fe-enterobactin [periplasm] + H2O [cytosol] -> ADP [cytosol] + Fe-enterobactin [cytosol] + H+ [cytosol] + Phosphate [cytosol]. Fe-enterobactin transport via ABC system (periplasm) (EC 3.6.3.34), encoded by DPBBEEMP_02005 and DPBBEEMP_02007 and DPBBEEMP_02008 and DPBBEEMP_02009. MetaNetX MNXR99546.
- Fe-enterobactin + 3 H2O -> 3 2,3-dihydroxybenzoylserine + Iron (Fe3+) + 2 H+ in the cytosol. Enterochelin Esterase (Fe containing), encoded by DPBBEEMP_02012. Rhea 30111, 30112; MetaNetX MNXR97935.
- Fe-enterobactin + H2O + H+ -> 2-3-dihydroxybenzoylserine trimer-Fe-III in the cytosol. Enterochelin Esterase (Fe containing), encoded by DPBBEEMP_02012.
- FADH2 + 2 Fe-enterobactin -> 2 Enterochelin + FAD + 2 Fe2+ + 2 H+ in the cytosol. Fe-enterobactin reduction (Fe(III)-unloading), encoded by DPBBEEMP_02012. MetaNetX MNXR99543.
- Enterochelin + 3 H2O -> 3 2,3-dihydroxybenzoylserine + 2 H+ in the cytosol. Enterochelin Esterase (EC 3.1.1), encoded by DPBBEEMP_02012. Rhea 28018, 28019; MetaNetX MNXR97934.
- Enterochelin + H2O -> 2-3-dihydroxybenzoylserine trimer in the cytosol. Enterobactin hydrolase, encoded by DPBBEEMP_02012 or DPBBEEMP_02030. MetaNetX MNXR97938.
- 2 Fe-enterobactin + Reduced FMN -> 2 Enterochelin + 2 Fe2+ + FMN C17H19N4O9P + 2 H+ in the cytosol. Fe-enterobactin reduction (Fe(III)-unloading), encoded by DPBBEEMP_02012. MetaNetX MNXR99544.
- 2 Fe-enterobactin + Reduced riboflavin -> 2 Enterochelin + 2 Fe2+ + 2 H+ + Riboflavin C17H20N4O6 in the cytosol. Fe-enterobactin reduction (Fe(III)-unloading), encoded by DPBBEEMP_02012. MetaNetX MNXR99545.
- 2 Fe-enterobactin + NADPH -> 2 Enterochelin + 2 Fe2+ + H+ + NADP+ in the cytosol. Fe-enterobactin reduction via nadph, encoded by DPBBEEMP_01125.
- Enterochelin [periplasm] + H+ [periplasm] -> Enterochelin [extracellular space] + H+ [cytosol]. Enterochelin transport (secretion periplasm), encoded by DPBBEEMP_01157. MetaNetX MNXR99548.
- ATP [cytosol] + Generic ferrioxamine-Fe-III [periplasm] + H2O [cytosol] -> ADP [cytosol] + Generic ferrioxamine-Fe-III [cytosol] + H+ [cytosol] + Phosphate [cytosol]. Ferroxamine transport via ABC system (periplasm), encoded by DPBBEEMP_00788 or (DPBBEEMP_01870 and DPBBEEMP_01871 and DPBBEEMP_01872). MetaNetX MNXR143100.
- FADH2 + 2 Generic ferrioxamine-Fe-III -> FAD + 2 Fe2+ + 2 Ferroxamine minus Fe(3) + 2 H+ in the cytosol. Ferroxamine reductase, encoded by DPBBEEMP_01694 or DPBBEEMP_03988. MetaNetX MNXR143097.
- Ferroxamine minus Fe(3) [cytosol] + H+ [periplasm] -> Ferroxamine minus Fe(3) [periplasm] + H+ [cytosol]. Ferroxamine (minus Fe3) secretion (to periplasm), no gene assigned. MetaNetX MNXR99555.
- Ferroxamine minus Fe(3) [periplasm] + H+ [periplasm] -> Ferroxamine minus Fe(3) [extracellular space] + H+ [cytosol]. Ferroxamine (minus Fe3) secretion (to extracellular), no gene assigned. MetaNetX MNXR99554.
- 2 Generic ferrioxamine-Fe-III + Reduced FMN -> 2 Fe2+ + 2 Ferroxamine minus Fe(3) + FMN C17H19N4O9P + 2 H+ in the cytosol. Ferroxamine reductase, encoded by DPBBEEMP_01694 or DPBBEEMP_03988. MetaNetX MNXR143098.
- 2 Generic ferrioxamine-Fe-III + Reduced riboflavin -> 2 Fe2+ + 2 Ferroxamine minus Fe(3) + 2 H+ + Riboflavin C17H20N4O6 in the cytosol. Ferroxamine reductase, encoded by DPBBEEMP_01694 or DPBBEEMP_03988. MetaNetX MNXR143099.
- ATP [cytosol] + H2O [cytosol] + Mercury charged 2 [cytosol] -> ADP [cytosol] + H+ [cytosol] + Mercury charged 2 [periplasm] + Phosphate [cytosol]. Mercury (Hg+2) ABC transporter (periplasm), encoded by DPBBEEMP_03090. MetaNetX MNXR100623.
- H+ [periplasm] + Mercury charged 2 [cytosol] -> H+ [cytosol] + Mercury charged 2 [periplasm]. Mercury (Hg+2) transport out via proton antiport (periplasm), encoded by DPBBEEMP_04143. MetaNetX MNXR100624.
- Magnesium [periplasm] -> Magnesium [cytosol]. Magnesium (+2) transport in via diffusion, encoded by DPBBEEMP_00116 or DPBBEEMP_03960. Rhea 29827, 29828; MetaNetX MNXR101507.
- ATP [cytosol] + H2O [cytosol] + Magnesium [periplasm] -> ADP [cytosol] + H+ [cytosol] + Magnesium [cytosol] + Phosphate [cytosol]. Magnesium (Mg+2) ABC transporter (ubtake, periplasm) (EC 3.6.3.2), encoded by DPBBEEMP_01610 or DPBBEEMP_02566. Rhea 10260, 10261; MetaNetX MNXR101505.
- ATP [cytosol] + H2O [cytosol] + Molybdate [periplasm] -> ADP [cytosol] + H+ [cytosol] + Molybdate [cytosol] + Phosphate [cytosol]. Molybdate transport via ABC system (periplasm) (EC 3.6.3.29), encoded by DPBBEEMP_02248 or (DPBBEEMP_03846 and DPBBEEMP_03847) or (DPBBEEMP_03846 and DPBBEEMP_03847 and DPBBEEMP_03848) or (DPBBEEMP_03480 and DPBBEEMP_03481 and DPBBEEMP_03482 and DPBBEEMP_03483) or (DPBBEEMP_03481 and DPBBEEMP_03482 and DPBBEEMP_03483 and DPBBEEMP_04145). Rhea 22020, 22021; MetaNetX MNXR101689.
- Nitrous oxide [periplasm] <-> Nitrous oxide [cytosol]. Nitrious oxide transport (diffusion), spontaneous (no gene). MetaNetX MNXR101797.
- 3 H+ [periplasm] + 2 Sodium [cytosol] -> 3 H+ [cytosol] + 2 Sodium [periplasm]. Sodium proton antiporter (H:NA is 1.5) (periplasm), encoded by DPBBEEMP_00498. Rhea 29247, 29248; MetaNetX MNXR101914.
- 2 H+ [periplasm] + Sodium [cytosol] -> 2 H+ [cytosol] + Sodium [periplasm]. Sodium proton antiporter (H:NA is 2) (periplasm), encoded by DPBBEEMP_01752. Rhea 29251, 29252; MetaNetX MNXR101915.
- H+ [periplasm] + Sodium [cytosol] -> H+ [cytosol] + Sodium [periplasm]. Sodium transport out via proton antiport (cytoplasm to periplasm), encoded by DPBBEEMP_00131 or DPBBEEMP_00572 or DPBBEEMP_02985. Rhea 29419, 29420; MetaNetX MNXR101803.
- Ammonium [periplasm] <-> Ammonium [cytosol]. Ammonia reversible transport (periplasm), encoded by DPBBEEMP_02136 (can also be spontaneous). Rhea 28747, 28748; MetaNetX MNXR101950.
- Nitric oxide [periplasm] <-> Nitric oxide [cytosol]. NO transport (diffusion), spontaneous (no gene). MetaNetX MNXR101998.
- O2 [periplasm] <-> O2 [cytosol]. O2 transport via diffusion (periplasm), spontaneous (no gene). MetaNetX MNXR102090.
- H+ [periplasm] + Phosphate [periplasm] -> H+ [cytosol] + Phosphate [cytosol]. Phosphate reversible transport via symport (periplasm), encoded by DPBBEEMP_03052. Rhea 29939, 29940; MetaNetX MNXR102872.
- Phosphate [cytosol] -> Phosphate [periplasm]. Phosphate export via facillated diffusion (periplasm), encoded by DPBBEEMP_03214.
- ATP [cytosol] + H2O [cytosol] + Phosphate [periplasm] -> ADP [cytosol] + H+ [cytosol] + 2 Phosphate [cytosol]. Phosphate transport via ABC system (uptake, periplasm) (EC 3.6.3.27), encoded by DPBBEEMP_02789 and DPBBEEMP_02790 and DPBBEEMP_02791 and DPBBEEMP_02792. Rhea 24440, 24441; MetaNetX MNXR102870.
- H+ [periplasm] + Salmochelin-S2-Fe-III [extracellular space] -> H+ [cytosol] + Salmochelin-S2-Fe-III [periplasm]. Salmochelin s2 Fe III import, no gene assigned. MetaNetX MNXR104249.
- ATP [cytosol] + H2O [cytosol] + Salmochelin-S2-Fe-III [periplasm] -> ADP [cytosol] + H+ [cytosol] + Phosphate [cytosol] + Salmochelin-S2-Fe-III [cytosol]. Salmochelin s2 Fe III transport via ABC system periplasm, encoded by DPBBEEMP_02005 and DPBBEEMP_02007 and DPBBEEMP_02008 and DPBBEEMP_02009. MetaNetX MNXR104247.
- FADH2 + 2 Salmochelin-S2-Fe-III -> FAD + 2 Fe2+ + 4 H+ + 2 Salmochelin-S2 in the cytosol. Salmochelin s2 Fe III reduction and offloading, encoded by DPBBEEMP_02030. MetaNetX MNXR104244.
- H2O + Salmochelin-S2 -> Salmochelin-S1 + Salmochelin-SX in the cytosol. Salmochelin s2 hydrolase, encoded by DPBBEEMP_02030. MetaNetX MNXR104250.
- H2O + Salmochelin-S1 -> 2,3-dihydroxybenzoylserine + Salmochelin-SX + H+ in the cytosol. Salmochelin s1 hydrolase, encoded by DPBBEEMP_02030. MetaNetX MNXR104243.
- Reduced FMN + 2 Salmochelin-S2-Fe-III -> 2 Fe2+ + FMN C17H19N4O9P + 4 H+ + 2 Salmochelin-S2 in the cytosol. Salmochelin s2 Fe III reduction and offloading, encoded by DPBBEEMP_02030. MetaNetX MNXR104245.
- Reduced riboflavin + 2 Salmochelin-S2-Fe-III -> 2 Fe2+ + 4 H+ + Riboflavin C17H20N4O6 + 2 Salmochelin-S2 in the cytosol. Salmochelin s2 Fe III reduction and offloading, encoded by DPBBEEMP_02030. MetaNetX MNXR104246.
- ATP [cytosol] + H2O [cytosol] + Salmochelin-S4-Fe-III [periplasm] -> ADP [cytosol] + H+ [cytosol] + Phosphate [cytosol] + Salmochelin-S4-Fe-III [cytosol]. Salmochelin S4 Fe III transport via ABC system periplasm, encoded by DPBBEEMP_02005 and DPBBEEMP_02007 and DPBBEEMP_02008 and DPBBEEMP_02009. MetaNetX MNXR104256.
- FADH2 + 2 Salmochelin-S4-Fe-III -> FAD + 2 Fe2+ + 4 H+ + 2 Salmochelin-S4 in the cytosol. Salmochelin S4 Fe III reduction Fe III unloading, encoded by DPBBEEMP_02030. MetaNetX MNXR104253.
- Reduced FMN + 2 Salmochelin-S4-Fe-III -> 2 Fe2+ + FMN C17H19N4O9P + 4 H+ + 2 Salmochelin-S4 in the cytosol. Salmochelin S4 Fe III reduction Fe III unloading, encoded by DPBBEEMP_02030. MetaNetX MNXR104254.
- Reduced riboflavin + 2 Salmochelin-S4-Fe-III -> 2 Fe2+ + 4 H+ + Riboflavin C17H20N4O6 + 2 Salmochelin-S4 in the cytosol. Salmochelin S4 Fe III reduction Fe III unloading, encoded by DPBBEEMP_02030. MetaNetX MNXR104255.
- H+ [periplasm] + Salmochelin-S4 [periplasm] -> H+ [cytosol] + Salmochelin-S4 [extracellular space]. Salmochelin S4 transport secretion periplasm, no gene assigned. MetaNetX MNXR104261.
- Selenite [extracellular space] <-> Selenite [cytosol]. Selenite transport via diffusion, cytosol, no gene assigned. Rhea 34891, 34892; MetaNetX MNXR104325.
- ATP [cytosol] + H2O [cytosol] + Selenate [periplasm] -> ADP [cytosol] + H+ [cytosol] + Phosphate [cytosol] + Selenate [cytosol]. Selenatenate transport via ABC system (periplasm), encoded by DPBBEEMP_02248 or DPBBEEMP_02600 or (DPBBEEMP_03480 and DPBBEEMP_03481 and DPBBEEMP_03482 and DPBBEEMP_03483) or (DPBBEEMP_03481 and DPBBEEMP_03482 and DPBBEEMP_03483 and DPBBEEMP_04145).
- Menaquinol 8 + Selenate -> H2O + Menaquinone 8 + Selenite in the cytosol. Selenate reductase, encoded by DPBBEEMP_02929 or DPBBEEMP_03752 or (DPBBEEMP_02929 and DPBBEEMP_03752). Rhea 34939, 34940; MetaNetX MNXR104323.
- 2 H+ [periplasm] + Selenate [periplasm] -> 2 H+ [cytosol] + Selenate [cytosol]. Selenate transport via proton symport (periplasm), encoded by DPBBEEMP_03480 and DPBBEEMP_03481 and DPBBEEMP_03482 and DPBBEEMP_03483. MetaNetX MNXR104328.
- ATP [cytosol] + H2O [cytosol] + Selenite [periplasm] -> ADP [cytosol] + H+ [cytosol] + Phosphate [cytosol] + Selenite [cytosol]. Selenite ABC transporter (periplasm), encoded by (DPBBEEMP_03480 and DPBBEEMP_03481 and DPBBEEMP_03482 and DPBBEEMP_03483) or (DPBBEEMP_03481 and DPBBEEMP_03482 and DPBBEEMP_03483 and DPBBEEMP_04145).
- H+ [periplasm] + Selenite [periplasm] -> H+ [cytosol] + Selenite [cytosol]. Selenite transport via proton symport (periplasm), encoded by DPBBEEMP_03480 and DPBBEEMP_03481 and DPBBEEMP_03482 and DPBBEEMP_03483. MetaNetX MNXR104445.
- H+ [periplasm] + Sulfate [periplasm] -> H+ [cytosol] + Sulfate [cytosol]. Sulfate transport in via proton symport (periplasm to cytoplasm), encoded by DPBBEEMP_00562 or DPBBEEMP_03490. Rhea 28574, 28575; MetaNetX MNXR104466.
- ATP [cytosol] + H2O [cytosol] + Sulfate [periplasm] -> ADP [cytosol] + H+ [cytosol] + Phosphate [cytosol] + Sulfate [cytosol]. Sulfate transport via ABC system (periplasm) (EC 3.6.3.25), encoded by DPBBEEMP_02248 or (DPBBEEMP_03846 and DPBBEEMP_03847) or (DPBBEEMP_03846 and DPBBEEMP_03847 and DPBBEEMP_03848) or (DPBBEEMP_03480 and DPBBEEMP_03481 and DPBBEEMP_03482 and DPBBEEMP_03483) or (DPBBEEMP_03481 and DPBBEEMP_03482 and DPBBEEMP_03483 and DPBBEEMP_04145). Rhea 10192, 10193; MetaNetX MNXR104655.
- ATP [cytosol] + H2O [cytosol] + Thiosulfate [periplasm] -> ADP [cytosol] + H+ [cytosol] + Phosphate [cytosol] + Thiosulfate [cytosol]. Thiosulfate transport via ABC system (periplasm) (EC 3.6.3.25), encoded by DPBBEEMP_02248 or (DPBBEEMP_03480 and DPBBEEMP_03481 and DPBBEEMP_03482 and DPBBEEMP_03483) or (DPBBEEMP_03481 and DPBBEEMP_03482 and DPBBEEMP_03483 and DPBBEEMP_04145). Rhea 29871, 29872; MetaNetX MNXR104964.
- ATP [cytosol] + Cadmium [cytosol] + H2O [cytosol] -> ADP [cytosol] + Cadmium [periplasm] + H+ [cytosol] + Phosphate [cytosol]. Cadmium (Cd+2) ABC transporter (periplasm) (EC 3.6.3.3, 3.6.3.46), encoded by DPBBEEMP_03090. Rhea 12132, 12133; MetaNetX MNXR96495.
- Cadmium [periplasm] -> Cadmium [cytosol]. Cadmium (+2) transport in via permease (no H+), encoded by DPBBEEMP_01153. Rhea 28707, 28708; MetaNetX MNXR96499.
- Cadmium [cytosol] + H+ [periplasm] -> Cadmium [periplasm] + H+ [cytosol]. Cadmium (Cd+2) transport out via proton antiport (periplasm), encoded by DPBBEEMP_03835 or DPBBEEMP_04143. Rhea 28739, 28740; MetaNetX MNXR96497.
- 2 Chloride [cytosol] + H+ [periplasm] -> 2 Chloride [periplasm] + H+ [cytosol]. Chloride transport out via proton antiport (2:1) (periplasm), encoded by DPBBEEMP_01747 or DPBBEEMP_01874. Rhea 29567, 29568; MetaNetX MNXR96796.
- Chloride [periplasm] -> Chloride [cytosol]. Chloride ion transport in via diffusion (periplasm), encoded by DPBBEEMP_01747.
- ATP [cytosol] + Co2+ [cytosol] + H2O [cytosol] -> ADP [cytosol] + Co2+ [periplasm] + H+ [cytosol] + Phosphate [cytosol]. Cobalt (Co+2) ABC transporter (periplasm), encoded by DPBBEEMP_03090. Rhea 32779, 32780; MetaNetX MNXR96819.
- Co2+ [periplasm] -> Co2+ [cytosol]. Cobalt transport in via permease (no H+), encoded by DPBBEEMP_01153 or DPBBEEMP_03960. Rhea 28578, 28579; MetaNetX MNXR96821.
- Co2+ [cytosol] + H+ [periplasm] -> Co2+ [periplasm] + H+ [cytosol]. Cobalt (Co+2) transport out via proton antiport (periplasm), encoded by DPBBEEMP_03835 or DPBBEEMP_04143. MetaNetX MNXR96820.
- ATP [cytosol] + H2O [cytosol] + Potassium [periplasm] -> ADP [cytosol] + H+ [cytosol] + Potassium [cytosol] + Phosphate [cytosol]. Potassium ABC transporter (periplasm) (EC 3.6.3.10, 3.6.3.12), encoded by DPBBEEMP_04114 or (DPBBEEMP_04111 and DPBBEEMP_04112) or (DPBBEEMP_04111 and DPBBEEMP_04112 and DPBBEEMP_04113). Rhea 16777, 16778; MetaNetX MNXR100657.
- H+ [periplasm] + Potassium [cytosol] -> H+ [cytosol] + Potassium [periplasm]. Potassium transport out via proton antiport (periplasm), encoded by DPBBEEMP_00131 or DPBBEEMP_00503 or DPBBEEMP_00572 or DPBBEEMP_01770 or DPBBEEMP_02096 or DPBBEEMP_02985 or DPBBEEMP_03196. Rhea 29467, 29468; MetaNetX MNXR100939.
- H+ [periplasm] + Potassium [periplasm] -> H+ [cytosol] + Potassium [cytosol]. Potassium transport in via proton symport (periplasm), encoded by DPBBEEMP_02812 or DPBBEEMP_04335 or (DPBBEEMP_00655 and DPBBEEMP_04335) or (DPBBEEMP_03993 and DPBBEEMP_04335) or (DPBBEEMP_00655 and DPBBEEMP_03993 and DPBBEEMP_04335). Rhea 28490, 28491; MetaNetX MNXR100951.
- H+ [periplasm] + Manganese [cytosol] -> H+ [cytosol] + Manganese [periplasm]. Manganese (Mn+2) transport out via proton antiport (periplasm), encoded by DPBBEEMP_03835 or DPBBEEMP_04143. MetaNetX MNXR101669.
- Manganese [periplasm] -> Manganese [cytosol]. Manganese transport in via permease (no H+), encoded by DPBBEEMP_01153. Rhea 28699, 28700; MetaNetX MNXR101670.
- ATP [cytosol] + H2O [cytosol] + Manganese [periplasm] -> ADP [cytosol] + H+ [cytosol] + Manganese [cytosol] + Phosphate [cytosol]. Manganese Mn2 transport via ABC system periplasm (EC 3.6.3.35), encoded by DPBBEEMP_01722. Rhea 17365, 17366; MetaNetX MNXR101680.
- ATP [cytosol] + H2O [cytosol] + Nickel [cytosol] -> ADP [cytosol] + H+ [cytosol] + Nickel [periplasm] + Phosphate [cytosol]. Nickle (Ni+2) ABC transporter (periplasm) (EC 3.6.3.24), encoded by DPBBEEMP_00788 or DPBBEEMP_03090. Rhea 15557, 15558; MetaNetX MNXR101955.
- Nickel [periplasm] -> Nickel [cytosol]. Nickel (+2) transport in via permease (no H+), encoded by DPBBEEMP_01489 or DPBBEEMP_03960. Rhea 29831, 29832; MetaNetX MNXR101958.
- H+ [periplasm] + Nickel [cytosol] -> H+ [cytosol] + Nickel [periplasm]. Nickle (Ni+2) transport out via proton antiport (periplasm), encoded by DPBBEEMP_03835 or DPBBEEMP_04143. MetaNetX MNXR101956.
- ATP [cytosol] + H2O [cytosol] + Nickel [periplasm] -> ADP [cytosol] + H+ [cytosol] + Nickel [cytosol] + Phosphate [cytosol]. Nickel transport via ABC system (uptake, periplasm) (EC 3.6.3.24), encoded by DPBBEEMP_01610 or DPBBEEMP_03812 or (DPBBEEMP_00782 and DPBBEEMP_00783 and DPBBEEMP_00788) or (DPBBEEMP_03809 and DPBBEEMP_03810 and DPBBEEMP_03811 and DPBBEEMP_03812 and DPBBEEMP_03813). Rhea 15557, 15558; MetaNetX MNXR101959.
- H+ [periplasm] + Nitrite [periplasm] -> H+ [cytosol] + Nitrite [cytosol]. Nitrite transport in via proton symport, reversible (periplasm), encoded by DPBBEEMP_00581. MetaNetX MNXR101984.
- Nitrite [cytosol] + Nitrate [periplasm] -> Nitrite [periplasm] + Nitrate [cytosol]. Nitrate transport in via nitrite antiport (periplasm), encoded by DPBBEEMP_00581 or DPBBEEMP_00753. Rhea 28743, 28744; MetaNetX MNXR101995.
- ATP [cytosol] + H2O [cytosol] + Zinc [cytosol] -> ADP [cytosol] + H+ [cytosol] + Phosphate [cytosol] + Zinc [periplasm]. Zinc (Zn+2) ABC transporter, efflux (periplasm) (EC 3.6.3.5), encoded by DPBBEEMP_03090. Rhea 20621, 20622; MetaNetX MNXR105277.
- Zinc [periplasm] -> Zinc [cytosol]. Zinc transport in via permease (no H+), encoded by DPBBEEMP_01153. Rhea 29351, 29352; MetaNetX MNXR105280.
- H+ [periplasm] + Zinc [cytosol] -> H+ [cytosol] + Zinc [periplasm]. Zinc (Zn+2) transport out via proton antiport (periplasm), encoded by DPBBEEMP_03835 or DPBBEEMP_04143. Rhea 28839, 28840; MetaNetX MNXR105278.
- ATP [cytosol] + H2O [cytosol] + Zinc [periplasm] -> ADP [cytosol] + H+ [cytosol] + Phosphate [cytosol] + Zinc [cytosol]. Zinc (Zn+2) transport via ABC system (periplasm) (EC 3.6.3.5), encoded by DPBBEEMP_01722 or DPBBEEMP_03194 or (DPBBEEMP_00432 and DPBBEEMP_00434) or (DPBBEEMP_00432 and DPBBEEMP_00433 and DPBBEEMP_00434). Rhea 29795, 29796; MetaNetX MNXR105281.

Genes: DPBBEEMP_00812, DPBBEEMP_03452, DPBBEEMP_00572, DPBBEEMP_01007, DPBBEEMP_03090, DPBBEEMP_03835, DPBBEEMP_04143, DPBBEEMP_01153, DPBBEEMP_01747, DPBBEEMP_01874, DPBBEEMP_03960, DPBBEEMP_01850, DPBBEEMP_02386, DPBBEEMP_02005, DPBBEEMP_02007, DPBBEEMP_02008, DPBBEEMP_02009, DPBBEEMP_00611, DPBBEEMP_01187, DPBBEEMP_01188, DPBBEEMP_00153, DPBBEEMP_02013, DPBBEEMP_02012, DPBBEEMP_02030, DPBBEEMP_00732, DPBBEEMP_02892, DPBBEEMP_03143, DPBBEEMP_03430, DPBBEEMP_00005, DPBBEEMP_01125, DPBBEEMP_00788, DPBBEEMP_02336, DPBBEEMP_00743, DPBBEEMP_00745, DPBBEEMP_01157, DPBBEEMP_01694, DPBBEEMP_03988, DPBBEEMP_01870, DPBBEEMP_01871, DPBBEEMP_01872, DPBBEEMP_04369, DPBBEEMP_04114, DPBBEEMP_04111, DPBBEEMP_04112, DPBBEEMP_04113, DPBBEEMP_02812, DPBBEEMP_04335, DPBBEEMP_00655, DPBBEEMP_03993, DPBBEEMP_00131, DPBBEEMP_00503, DPBBEEMP_01770, DPBBEEMP_02096, DPBBEEMP_02985, DPBBEEMP_03196, DPBBEEMP_00116, DPBBEEMP_01610, DPBBEEMP_02566, DPBBEEMP_01722, DPBBEEMP_02248, DPBBEEMP_03846, DPBBEEMP_03847, DPBBEEMP_03848, DPBBEEMP_03480, DPBBEEMP_03481, DPBBEEMP_03482, DPBBEEMP_03483, DPBBEEMP_04145, DPBBEEMP_00498, DPBBEEMP_01752, DPBBEEMP_02136, DPBBEEMP_01489, DPBBEEMP_03812, DPBBEEMP_00782, DPBBEEMP_00783, DPBBEEMP_03809, DPBBEEMP_03810, DPBBEEMP_03811, DPBBEEMP_03813, DPBBEEMP_00581, DPBBEEMP_00753, DPBBEEMP_03052, DPBBEEMP_03214, DPBBEEMP_02789, DPBBEEMP_02790, DPBBEEMP_02791, DPBBEEMP_02792, DPBBEEMP_02929, DPBBEEMP_03752, DPBBEEMP_02600, DPBBEEMP_00562, DPBBEEMP_03490, DPBBEEMP_03194, DPBBEEMP_00432, DPBBEEMP_00434, DPBBEEMP_00433

Subsystem: Inorganic Ion Transport and Metabolism